Organism: Prevotella shahii DSM 15611 = JCM 12083
Category: Metabolite Pathway / Metabolic
Propagated by homology from SMP0001902

## Description
GTP, produced in the nucleotide de novo biosyntheis pathway, interacts with a water molecule through a GTP cyclohydrolase resulting in a formate, hydrogen ion and a 7,8-dihydroneopterin 3'-triphosphate. The latter compound interacts with a water molecule through a dihydroneopterin triphosphate pyrophosphohydrolase resulting in the release of a pyrophosphate, a hydrogen ion and a 7,8-dihydroneopterin 3'-phosphate. The latter compound interacts with water spontaneously resulting in the release of a phosphate and a 7,8 dihydroneopterin. The latter compound interacts with a dihydroneopterin aldolase resulting in the release of a glycolaldehyde and a 6-hydroxymethyl-7,8-dihydropterin. This compound then is then diphosphorylated by reacting with a ATP driven 6-hydroxymethyl-7,8-dihydropterin pyrophosphokinase resulting in the release of a hydrogen ion, an AMP and 6-hydroxymethyl-7,8-dihydropterin diphosphate. GTP interacts with a cyclic pyranopterin monophosphate synthase resulting in the release of a diphosphate and a cyclic pyranopterin phosphate. The latter compound interacts with a thiocarboxylated small subunit of molybdopterin synthase (a protein) and a water molecule through a molybdopterin synthase resulting in the release of 4 hydrogen ions, 2 small subunits of molybdopterin synthase and a molybdopterin. The molybdopterin interacts with an ATP and a hydrogen ion through a molybdopterin adenylyltransferase resulting in the release of a diphosphate and a molybdopterin adenine dinucleotide. The latter compound is then metabolized by a hydrogen ion and a molybdate through a molybdopterin molybdenumtransferase resulting in the release of an AMP, a water molecule and a molybdopterin cofactor. The molybdopterin cofactor can procede to the guanylyl molybdenum cofactor biosynthesis pathway or it can be metabolized into a cytidylyl molybdenum cofactor by interacting with a CTP and a hydrogen ion through a molybdenym cofactor cytidylyltransferase resulting in the release of a pyrophosphate and a cytidyllyl molybdenum cofactor

Pathway: GTP Degradation and Molybdenum Cofactor Biosynthesis (SMP0455139)